Cardiolipin Biosynthesis CL(15:0/18:1(9Z)/18:3(9Z,12Z,15Z)/20:4(5Z,8Z,11Z,14Z)) (SMP0098034, PW099057)

Organism: Drosophila melanogaster
Category: Metabolite Pathway / Metabolic

Steps
1. NADH + Dihydroxyacetone phosphate + Hydrogen Ion => NAD + Glycerol 3-phosphate; enzyme: Glycerol-3-phosphate dehydrogenase [NAD(+)], cytoplasmic (Gpdh)
2. Pentadecanoyl-CoA + Glycerol 3-phosphate => Coenzyme A + LPA(15:0/0:0); enzyme: BcDNA.GH07066 (mino)
3. Oleoyl-CoA + LPA(15:0/0:0) => Coenzyme A + PA(15:0/18:1(9Z)); enzyme: 1-acyl-sn-glycerol-3-phosphate acyltransferase (Agpat1)
4. Transport: PA(15:0/18:1(9Z)) [Mitochondrial Outer Membrane] => PA(15:0/18:1(9Z)) [Mitochondrial Inner Membrane]
5. PA(15:0/18:1(9Z)) + Cytidine triphosphate => CDP-DG(15:0/18:1(9Z)) + Pyrophosphate; enzyme: Phosphatidate cytidylyltransferase (CdsA-RA); EC 2.7.7.41
6. CDP-DG(15:0/18:1(9Z)) + Glycerol 3-phosphate => Cytidine monophosphate + PGP(15:0/18:1(9Z)); enzyme: CDP-diacylglycerol--glycerol-3-phosphate 3-phosphatidyltransferase (PL D); EC 2.7.8.5
7. Water + PGP(15:0/18:1(9Z)) => PG(15:0/18:1(9Z)) + Phosphate; enzyme: Phosphatidylglycerophosphatase and protein-tyrosine phosphatase 1 (PTPMT1)
8. CDP-DG(18:3(9Z,12Z,15Z)/20:4(5Z,8Z,11Z,14Z)) + PG(15:0/18:1(9Z)) => Cytidine monophosphate + CL(15:0/18:1(9Z)/18:3(9Z,12Z,15Z)/20:4(5Z,8Z,11Z,14Z)); enzyme: Probable cardiolipin synthase (CMP-forming) (CLS)

Linked pathways
Glycolysis via Dihydroxyacetone phosphate

Proteins
Phosphatidate cytidylyltransferase (CdsA-RA, B6IDT4); BcDNA.GH07066 (mino, Q9Y137); 1-acyl-sn-glycerol-3-phosphate acyltransferase (Agpat1, Q9VYJ4); Glycerol-3-phosphate dehydrogenase [NAD(+)], cytoplasmic (Gpdh, Q9VML0); CDP-diacylglycerol--glycerol-3-phosphate 3-phosphatidyltransferase (PL D, Q9VE36); Phosphatidylglycerophosphatase and protein-tyrosine phosphatase 1 (PTPMT1, Q9VCI6); Probable cardiolipin synthase (CMP-forming) (CLS, Q9VBN4)

Metabolites
CDP-DG(15:0/18:1(9Z)); CDP-DG(18:3(9Z,12Z,15Z)/20:4(5Z,8Z,11Z,14Z)); CL(15:0/18:1(9Z)/18:3(9Z,12Z,15Z)/20:4(5Z,8Z,11Z,14Z)); Coenzyme A; Cytidine monophosphate; Cytidine triphosphate; Dihydroxyacetone phosphate; Glycerol 3-phosphate; Hydrogen Ion; LPA(15:0/0:0); NAD; NADH; Oleoyl-CoA; PA(15:0/18:1(9Z)); PG(15:0/18:1(9Z)); PGP(15:0/18:1(9Z)); Pentadecanoyl-CoA; Phosphate; Pyrophosphate; Water

Summary
Cardiolipin (CL) is an important component of the inner mitochondrial membrane where it constitutes about 20% of the total lipid composition. It is essential for the optimal function of numerous enzymes that are involved in mitochondrial energy metabolism (Wikipedia). Cardiolipin biosynthesis occurs mainly in the mitochondria, but there also exists an alternative synthesis route for CDP-diacylglycerol that takes place in the endoplasmic reticulum. This second route may supplement this pathway. All membrane-localized enzymes are coloured dark green in the image. First, dihydroxyacetone phosphate (or glycerone phosphate) from glycolysis is used by the cytosolic enzyme glycerol-3-phosphate dehydrogenase [NAD(+)] to synthesize sn-glycerol 3-phosphate. Second, the mitochondrial outer membrane enzyme glycerol-3-phosphate acyltransferase esterifies an acyl-group to the sn-1 position of sn-glycerol 3-phosphate to form 1-acyl-sn-glycerol 3-phosphate (lysophosphatidic acid or LPA). Third, the enzyme 1-acyl-sn-glycerol-3-phosphate acyltransferase converts LPA into phosphatidic acid (PA or 1,2-diacyl-sn-glycerol 3-phosphate) by esterifying an acyl-group to the sn-2 position of the glycerol backbone. PA is then transferred to the inner mitochondrial membrane to continue cardiolipin synthesis. Fourth, magnesium-dependent phosphatidate cytidylyltransferase catalyzes the conversion of PA into CDP-diacylglycerol. Fifth, CDP-diacylglycerol--glycerol-3-phosphate 3-phosphatidyltransferase synthesizes phosphatidylglycerophosphate (PGP). Sixth, phosphatidylglycerophosphatase and protein-tyrosine phosphatase dephosphorylates PGP to form phosphatidylglycerol (PG). Last, cardiolipin synthase catalyzes the synthesis of cardiolipin by transferring a phosphatidyl group from a second CDP-diacylglycerol to PG. It requires a divalent metal cation cofactor.

References
PMID 21676256, PMID 22409430, PMID 21985965, PMID 10731132, PMID 12537568, PMID 12537572